888817.3 (emmamglass/ProbioticsAndWomensHealth): Sphingolipid metabolism
Organism: Streptococcus sanguinis SK405
4 reactions and 4 genes.
The model file names no subsystems; reactions are grouped by the subsystem or pathway that their identifiers have in BiGG, VMH, KEGG or MetaCyc, so a group may be only a fragment of its pathway.
Identifiers like lfs:HFV01_11640 are KEGG genes, often of other species, which seem to stand in for this genome's matching genes.

- Sphinganine + NADP <=> 3-Dehydrosphinganine + NADPH + H+ in the cytosol. Sphinganine Nadp 3 Oxidoreductase (EC 1.1.1.102), encoded by lfs:HFV01_11640.
- Ceramide + UDP-glucose <=> Glucocerebroside + UDP in the cytosol. UDPglucose:N-acylsphingosine D-glucosyltransferase (EC 2.4.1.80), encoded by ssa:SSA_1324.
- Sulfatide + H2O <=> Cerebroside + Sulfate + H+ in the cytosol. Sulfatide sulfohydrolase (EC 3.1.6.1, 3.1.6.8), encoded by vir:X953_15095.
- Digalactosylceramide + H2O <=> beta D-Galactose + Cerebroside in the cytosol. Digalactosylceramide galactohydrolase (EC 3.2.1.22), encoded by ssa:SSA_0419.